UWOPS05-227.2 (cdanielmachado/yeast_36_strains): Exchange and demand reactions
Organism: Saccharomyces cerevisiae S288C
164 reactions.

Boundary reactions, extracellular space, leaves the system: 1 3 beta D Glucan; 2 Hydroxybutyrate; 2 methylbutyl acetate; 2 methylbutyraldehyde; 2 methyl 1 butanol; 2 methylpropanal; 2 phenylethanol; 3-Carboxy-3-hydroxy-4-methylpentanoate; 3 Methylbutanal; (S)-3-Methyl-2-oxopentanoate; 4-Aminobutanoate; 5-Amino-4-oxopentanoate; 8-Amino-7-oxononanoate; N N bisformyl dityrosine; L Arabinitol; Acetate; Acetaldehyde; Acetic ester; Adenine; Adenosine; 2-Oxoglutarate; L-Alanine; Allantoin; Allantoate; S-Adenosyl-L-methionine; D Arabinose; L-Arabinose; L-Arginine; L-Asparagine; L-Aspartate; R R 2 3 Butanediol; Choline; Citrate; CO2; L-Carnitine; Cytosine; L-Cysteine; Cytidine; Deoxyadenosine; 7,8-Diaminononanoate; Decanoate (n-C10:0); Deoxycytidine; Dodecanoate (n-C12:0); Deoxyguanosine; Deoxyinosine; DTTP; Deoxyuridine; Episterol; Episterol ester yeast specific; Ergosterol; Ergosterol ester yeast specific; Ethanolamine; Ethanol; Fecosterol; Fecosterol ester yeast specific; FMN; Formate; D-Fructose; Fumarate; Sn-Glycero-3-phosphocholine; Sn-Glycero-3-phospho-1-inositol; D-Galactose; D-Galacturonate; D-Glucosamine 6-phosphate; Glycolaldehyde; L-Glutamine; L-Glutamate; Glyoxylate; Glycine; Glycerol; Guanosine; Oxidized glutathione; Reduced glutathione; Guanine; Hexadecanoate (n-C16:0); Hexadecenoate (n-C16:1); Hexacosanoate n C260; L-Histidine; Hypoxanthine; Isoamyl acetate; Isoamyl alcohol; Isobutyl acetate; Isobutyl alcohol; Indole 3 acetaldehyde; L-Isoleucine; Indole 3 ethanol; Inosine; D-Lactate; L-Lactate; Lanosterol; Lanosterol ester yeast specific; L-Leucine; L-Lysine; L-Malate; Maltose; D-Mannose; Melibiose; L-Methionine; S-Methyl-L-methionine; Nicotinamide adenine dinucleotide phosphate; NMN; Oxaloacetate; Octadecanoate (n-C18:0); Octadecenoate (n-C18:1); Octadecadienoate n C182; Ornithine; Phenylacetaldehyde; Adenosine 3',5'-bisphosphate; Phosphatidylcholine yeast specific; Pectin; Peptide; L-Phenylalanine; Phenethyl acetate; L-Proline; Phosphatidyl 1D myo inositol yeast specific; Putrescine; Pyruvate; D-Ribose; Riboflavin; D-Sorbitol; L Sorbitol; L-Serine; Sulfite; Spermidine; Spermine; L Sorbose; Succinate; Sucrose; Taurine; Thiamin monophosphate; Thiamine diphosphate; L-Threonine; Thymine; Thymidine; Trehalose; L-Tryptophan; Tetradecanoate (n-C14:0); L-Tyrosine; Uracil; Urea; Uridine; L-Valine; Xanthine; Xanthosine; D-Xylose; Xylitol; Zymosterol; Zymosterol ester yeast specific.

Boundary reactions, extracellular space, both ways: 4-Aminobenzoate; Biotin; Fe2+; D-Glucose; H2O; H+; Myo-Inositol; Potassium; Sodium; Nicotinate; Ammonium; O2; Phosphate; (R)-Pantothenate; Sulfate; Thiamin.